One subsystem of Path2Models BMID000000140407, a genome-scale metabolic model of Streptococcus pyogenes serotype M12 (strain MGAS9429): 17 reactions and 27 genes.
The model assigns no subsystems; reactions are grouped by the KEGG pathway of their KEGG reaction, so a group may be only a fragment of its pathway. Arrows are two-way because the pipeline did not curate directions.

- H(+) + UDP-N-acetylmuramoyl-L-alanyl-D-glutamyl-6-carboxy-L-lysyl-D-alanyl-D-alanine + ADP + phosphate <=> UDP-N-acetylmuramoyl-L-alanyl-D-gamma-glutamyl-meso-2,6-diaminoheptanedioate(4-) + ATP + D-alanyl-D-alanine in the intracellular. UDP-N-acetylmuramoyl-L-alanyl-D-glutamyl-meso-2,6-diaminoheptanedioate:D-alanyl-D-alanine ligase(ADP-forming) (EC 6.3.2.10, 6.3.2.15), encoded by MGAS9429_Spy1204 or MetaCyc_GHLY_1263_MONOMER.
- H(+) + D-alanyl-D-alanine + ADP + phosphate <=> 2 D-alanine zwitterion + ATP in the intracellular. D-alanine:D-alanine ligase (ADP-forming) (EC 6.3.2.4), encoded by MGAS9429_Spy1205 or MetaCyc_GHLY_1264_MONOMER.
- H(+) + ADP + UDP-N-acetyl-alpha-D-muramoyl-L-alanyl-gamma-D-glutamyl-L-lysyl-D-alanyl-D-alanine + phosphate <=> ATP + D-alanyl-D-alanine + UDP-N-acetylmuramoyl-L-alanyl-D-gamma-glutamyl-L-lysine(3-) in the intracellular. UDP-N-acetylmuramoyl-L-alanyl-D-glutamyl-L-lysine:alanyl-D-alanine ligase (ADP-forming) (EC 6.3.2.10), encoded by MGAS9429_Spy1204.
- H(+) + ADP + UDP-N-acetylmuramoyl-L-alanyl-D-gamma-glutamyl-L-lysine(3-) + phosphate <=> ATP + L-lysinium(1+) + UDP-N-acetylmuramoyl-L-alanyl-D-glutamate(4-) in the intracellular. UDP-N-acetylmuramoyl-L-alanyl-D-glutamate:L-lysine gamma-ligase (ADP-forming) (EC 6.3.2.7), encoded by MGAS9429_Spy0324 or MetaCyc_GHLY_380_MONOMER.
- H(+) + UDP-N-acetylmuramoyl-L-alanyl-D-gamma-glutamyl-meso-2,6-diaminoheptanedioate(4-) + ADP + phosphate <=> ATP + meso-2,6-diaminopimelic acid dizwitterion + UDP-N-acetylmuramoyl-L-alanyl-D-glutamate(4-) in the intracellular. UDP-N-acetylmuramoyl-L-alanyl-D-glutamate:(L)-meso-2,6-diaminoheptanedioate gamma-ligase (ADP-forming) (EC 6.3.2.13), encoded by MGAS9429_Spy0874 or MetaCyc_GHLY_380_MONOMER or MetaCyc_GHLY_934_MONOMER.
- H(+) + ADP + phosphate + UDP-N-acetylmuramoyl-L-alanyl-D-glutamate(4-) <=> UDP-N-acetylmuramoyl-L-alaninate(3-) + ATP + D-glutamate in the intracellular. UDP-N-acetylmuramoyl-L-alanine:D-glutamate ligase(ADP-forming) (EC 6.3.2.9), encoded by MGAS9429_Spy1248 or MetaCyc_GHLY_1307_MONOMER.
- H(+) + UDP-N-acetylmuramoyl-L-alaninate(3-) + ADP + phosphate <=> ATP + L-alanine zwitterion + UDP-N-acetyl-alpha-D-muramate in the intracellular. UDP-N-acetylmuramate:L-alanine ligase (ADP-forming) (EC 6.3.2.8), encoded by MGAS9429_Spy0290 or MetaCyc_GHLY_346_MONOMER.
- H(+) + NADH(2-) + UDP-N-acetyl-3-O-(1-carboxylatovinyl)-alpha-D-glucosamine <=> UDP-N-acetyl-alpha-D-muramate + NAD(+) in the intracellular. UDP-N-acetylmuramate:NADP+ oxidoreductase (EC 1.1.1.158), encoded by MGAS9429_Spy0944.
- H(+) + UDP-N-acetyl-3-O-(1-carboxylatovinyl)-alpha-D-glucosamine + NADPH <=> NADP(+) + UDP-N-acetyl-alpha-D-muramate in the intracellular. UDP-N-acetylmuramate:NADP+ oxidoreductase (EC 1.1.1.158), encoded by MGAS9429_Spy0944 or MetaCyc_GHLY_1003_MONOMER.
- H2O + Undecaprenyl diphosphate <=> H(+) + ditrans,octacis-undecaprenyl phosphate + phosphate in the intracellular. undecaprenyl-diphosphate phosphohydrolase (EC 3.6.1.27), encoded by MGAS9429_Spy0240 or MetaCyc_GHLY_290_MONOMER.
- undecaprenyldiphosphonato-N-acetylmuramoyl-L-alanyl-D-gamma-glutamyl-L-lysyl-D-alanyl-D-alanine + UMP(2-) <=> UDP-N-acetyl-alpha-D-muramoyl-L-alanyl-gamma-D-glutamyl-L-lysyl-D-alanyl-D-alanine + ditrans,octacis-undecaprenyl phosphate in the intracellular. UDPMurAc(oyl-L-Ala-D-gamma-Glu-L-Lys-D-Ala-D-Ala):undecaprenyl-phosphate phospho-N-acetylmuramoyl-pentapeptide-transferase (EC 2.7.8.13), encoded by MGAS9429_Spy1362.
- UDP-N-acetylmuramoyl-L-alanyl-D-glutamyl-6-carboxy-L-lysyl-D-alanyl-D-alanine + ditrans,octacis-undecaprenyl phosphate <=> N-acetylmuramoyl-L-alanyl-D-glutamyl-meso-2,6-diaminopimelyl-D-alanyl-D-alanine-diphosphoundecaprenol + UMP(2-) in the intracellular. UDP-N-acetylmuramoyl-L-alanyl-gamma-D-glutamyl-meso-2,6-diaminopimeloyl-D-alanyl-D-alanine:undecaprenyl-phosphate phospho-N-acetylmuramoyl-pentapeptide-transferase (EC 2.7.8.13), encoded by MGAS9429_Spy1362 or MetaCyc_GHLY_1433_MONOMER.
- H(+) + N-acetylmuramoyl-L-alanyl-D-glutamyl-meso-2,6-diaminopimelyl-D-alanyl-D-alanine-diphosphoundecaprenyl-N-acetylglucosamine + UDP <=> N-acetylmuramoyl-L-alanyl-D-glutamyl-meso-2,6-diaminopimelyl-D-alanyl-D-alanine-diphosphoundecaprenol + UDP-N-acetyl-alpha-D-glucosamine(2-) in the intracellular. UDP-N-acetyl-D-glucosamine:undecaprenyl-diphospho-N-acetylmuramoyl-L-alanyl-gamma-D-glutamyl-meso-2,6-diaminopimeloyl-D-alanyl-D-alanine 4-beta-N-acetylglucosaminlytransferase (EC 2.4.1.227), encoded by MGAS9429_Spy1247 or MetaCyc_GHLY_1306_MONOMER.
- UDP-N-acetyl-alpha-D-glucosamine(2-) + phosphoenolpyruvate <=> UDP-N-acetyl-3-O-(1-carboxylatovinyl)-alpha-D-glucosamine + phosphate in the intracellular. Phosphoenolpyruvate:UDP-N-acetyl-D-glucosamine 1-carboxyvinyl-transferase (EC 2.5.1.7), encoded by MGAS9429_Spy0638 or MGAS9429_Spy1151 or MetaCyc_GHLY_695_MONOMER or MetaCyc_GHLY_1210_MONOMER.
- H(+) + undecaprenyldiphosphonato-N-acetyl-(N-acetylglucosaminyl)muramoyl-L-alanyl-gamma-D-glutamyl-L-lysyl-D-alanyl-D-alanine + UDP <=> undecaprenyldiphosphonato-N-acetylmuramoyl-L-alanyl-D-gamma-glutamyl-L-lysyl-D-alanyl-D-alanine + UDP-N-acetyl-alpha-D-glucosamine(2-) in the intracellular. UDP-N-acetyl-D-glucosamine:N-acetyl-alpha-D-muramyl(oyl-L-Ala-gamma-D-Glu-L-Lys-D-Ala-D-Ala)-diphosphoundecaprenol 4-beta-N-acetylglucosaminlytransferase (EC 2.4.1.227), encoded by MGAS9429_Spy1247 or MetaCyc_GHLY_1306_MONOMER.
- Undecaprenyl-diphospho-N-acetylmuramoyl-(N-acetylglucosamine)-L-alanyl-gamma-D-glutamyl-L-lysyl-(L-alanyl-L-alanyl)-D-alanyl-D-alanine + tRNA(Ala) <=> Undecaprenyl-diphospho-N-acetylmuramoyl-(N-acetylglucosamine)-L-alanyl-gamma-D-glutamyl-L-lysyl-(L-alanyl)-D-alanyl-D-alanine + Ala-tRNA(Ala) in the intracellular. L-alanyl-tRNA:undecaprenyl-diphospho-N-acetylmuramoyl-(N-acetylglucosamine)-L-alanyl-gamma-D-glutamyl-L-lysyl-(L-alanyl)-D-alanyl-D-alanine alanyltransferase (EC 2.3.2.-), encoded by MGAS9429_Spy0500.
- undecaprenyldiphosphonato-N-acetyl-(N-acetylglucosaminyl)muramoyl-L-alanyl-gamma-D-glutamyl-L-lysyl-D-alanyl-D-alanine + Ala-tRNA(Ala) <=> Undecaprenyl-diphospho-N-acetylmuramoyl-(N-acetylglucosamine)-L-alanyl-gamma-D-glutamyl-L-lysyl-(L-alanyl)-D-alanyl-D-alanine + tRNA(Ala) in the intracellular. L-alanyl-tRNA:undecaprenyl-diphospho-N-acetylmuramoyl-(N-acetylglucosamine)-L-alanyl-gamma-D-glutamyl-L-lysyl-D-alanyl-D-alanine N6-alanyltransferase (EC 2.3.2.10), encoded by MGAS9429_Spy0501 or MGAS9429_Spy1022.

Subsystem: Peptidoglycan biosynthesis